Model Exported from COBRA Toolbox (arendma/COMMIT): Carbon fixation
Organism: Chlamydomonas reinhardtii
35 reactions and 60 genes.

1. alanine aminotransferase
   2-Oxoglutarate + L-Alanine <-> L-Glutamate + Pyruvate  (cytosol)
   Genes: Cre10.g451950.t1.2 or Cre06.g284700.t1.2

2. carbonic anhydrase, EC 4.2.1.1
   H+ + Bicarbonate <-> CO2 + H2O  (cytosol)
   Genes: Cre13.g607350.t1.2 or Cre04.g223050.t1.2 or Cre04.g223100.t1.2 or Cre09.g405750.t1.1

3. carbonate dehydratase (HCO3 equilibration reaction), irreversible, mitochondrial, EC 4.2.1.1
   H+ + Bicarbonate <-> CO2 + H2O  (mitochondria)
   Genes: Cre09.g415850.t1.2 or Cre12.g516450.t1.2 or Cre05.g248400.t1.2 or Cre05.g248450.t1.2

4. Sedoheptulose 1,7-bisphosphate D-glyceraldehyde-3-phosphate-lyase, EC 4.1.2, 4.1.2.13
   Dihydroxyacetone phosphate + D-Erythrose 4-phosphate -> Sedoheptulose 1,7-bisphosphate  (chloroplast)
   Genes: Cre01.g006950.t1.1 or Cre01.g006950.t2.1 or Cre02.g093450.t1.2

5. sedoheptulose-bisphosphatase, EC 3.1.3.11, 3.1.3.37
   H2O + Sedoheptulose 1,7-bisphosphate -> Phosphate + Sedoheptulose 7-phosphate  (chloroplast)
   Genes: Cre03.g185550.t1.2

6. transketolase 1, EC 2.2.1.1
   alpha-D-Ribose 5-phosphate + D-Xylulose 5-phosphate <-> D-glyceraldehyde 3-phosphate + Sedoheptulose 7-phosphate  (chloroplast)
   Genes: Cre02.g080200.t1.2

7. triosephosphate isomerase, EC 5.3.1.1
   Dihydroxyacetone phosphate <-> D-glyceraldehyde 3-phosphate  (chloroplast)
   Genes: Cre01.g029300.t1.2

8. transketolase 2, EC 2.2.1.1
   D-Erythrose 4-phosphate + D-Xylulose 5-phosphate <-> beta-D-Fructose 6-phosphate + D-glyceraldehyde 3-phosphate  (chloroplast)
   Genes: Cre02.g080200.t1.2

9. glyceraldehyde-3-phosphate dehydrogenase (NADP+) (phosphorylating), EC 1.2.1.13, 1.2.1.59
   3-Phospho-D-glyceroyl phosphate + H+ + NADPH -> D-glyceraldehyde 3-phosphate + NADP+ + Phosphate  (chloroplast)
   Genes: Cre01.g010900.t1.2

10. carbonate dehydratase (HCO3 equilibration reaction), irreversible, chloroplast, EC 4.2.1.1
   H+ + Bicarbonate -> CO2 + H2O  (chloroplast)
   Genes: Cre09.g415700.t1.2 or Cre12.g485050.t1.2

11. malate dehydrogenase (NADP+), EC 1.1.1.299, 1.1.1.82
   H+ + NADPH + Oxaloacetate -> L-Malate + NADP+  (chloroplast)
   Genes: Cre09.g410700.t1.2

12. malate dehydrogenase (oxaloacetate decarboxylating) (NADP+), EC 1.1.1.40
   L-Malate + NADP+ <-> CO2 + NADPH + Pyruvate  (chloroplast)
   Genes: Cre14.g629700.t1.1 or Cre14.g629750.t1.1 or Cre14.g629750.t2.1 or Cre06.g251400.t1.2 or Cre14.g628650.t1.2 or Cre01.g022500.t1.2

13. pyruvate phosphate dikinase, EC 2.7.9.1
   ATP + Phosphate + Pyruvate -> AMP + 2 H+ + Phosphoenolpyruvate + Diphosphate  (chloroplast)
   Genes: Cre10.g424750.t1.2 or Cre17.g734548.t1.1

14. malate dehydrogenase, chloroplast, EC 1.1.1.299, 1.1.1.37
   H+ + NADH + Oxaloacetate <-> L-Malate + NAD+  (chloroplast)
   Genes: Cre03.g194850.t1.2 or Cre09.g410700.t1.2

15. aspartate aminotransferase, mitochondrial
   2-Oxoglutarate + L-Aspartate <-> L-Glutamate + Oxaloacetate  (mitochondria)
   Genes: Cre02.g097900.t1.2 or Cre09.g387726.t1.1 or Cre06.g257950.t1.2 or Cre02.g147302.t1.1

16. malate dehydrogenase, mitochondrial, EC 1.1.1.299, 1.1.1.37
   H+ + NADH + Oxaloacetate <-> L-Malate + NAD+  (mitochondria)
   Genes: Cre02.g145800.t1.2

17. malate dehydrogenase (decarboxylating)
   L-Malate + NAD+ -> CO2 + NADH + Pyruvate  (mitochondria)
   Genes: Cre06.g268750.t1.2

18. phosphoenolpyruvate carboxykinase, mitochondria, EC 4.1.1.49
   ATP + Oxaloacetate -> ADP + CO2 + Phosphoenolpyruvate  (mitochondria)
   Genes: Cre02.g141400.t1.2

19. pyruvate kinase, mitochondrial, EC 2.7.1.40
   ADP + H+ + Phosphoenolpyruvate -> ATP + Pyruvate  (mitochondria)
   Genes: Cre12.g533550.t1.1 or Cre10.g426292.t1.1 or Cre05.g234700.t1.1 or Cre03.g144847.t1.1 or Cre02.g147900.t1.1 or Cre02.g147900.t2.1 or Cre02.g147900.t3.1 or Cre02.g147900.t4.1

20. phosphoglycerate kinase, flagellar, EC 2.7.2.3
   3-Phospho-D-glyceroyl phosphate + ADP <-> 3-Phospho-D-glycerate + ATP  (flagellum)

21. phosphoglycerate kinase, chloroplast, EC 2.7.2.3
   3-Phospho-D-glyceroyl phosphate + ADP <-> 3-Phospho-D-glycerate + ATP  (chloroplast)
   Genes: Cre11.g467770.t1.1

22. phosphoglycerate kinase, EC 2.7.2.3
   3-Phospho-D-glycerate + ATP <-> 3-Phospho-D-glyceroyl phosphate + ADP  (cytosol)
   Genes: Cre07.g354250.t1.2

23. glyceraldehyde-3-phosphate dehydrogenase (NADP+) (phosphorylating)
   3-Phospho-D-glyceroyl phosphate + H+ + NADPH -> D-glyceraldehyde 3-phosphate + NADP+ + Phosphate  (cytosol)
   Genes: Cre12.g556600.t1.2

24. phosphoglycerate kinase, mitochondrial, EC 2.7.2.3
   3-Phospho-D-glyceroyl phosphate + ADP <-> 3-Phospho-D-glycerate + ATP  (mitochondria)

25. pyruvate kinase, flagellar, EC 2.7.1.40
   ADP + H+ + Phosphoenolpyruvate -> ATP + Pyruvate  (flagellum)
   Genes: Cre12.g533550.t1.1 or Cre10.g426292.t1.1 or Cre05.g234700.t1.1 or Cre03.g144847.t1.1 or Cre02.g147900.t1.1 or Cre02.g147900.t2.1 or Cre02.g147900.t3.1 or Cre02.g147900.t4.1

26. ribose-5-phosphate isomerase, EC 5.3.1.6
   alpha-D-Ribose 5-phosphate <-> D-Ribulose 5-phosphate  (chloroplast)
   Genes: Cre03.g187450.t1.2

27. phosphoribulokinase, EC 2.7.1.19
   ATP + D-Ribulose 5-phosphate -> ADP + H+ + D-Ribulose 1,5-bisphosphate  (chloroplast)
   Genes: Cre12.g554800.t1.2

28. ribulose-bisphosphate carboxylase, EC 4.1.1.39
   CO2 + H2O + D-Ribulose 1,5-bisphosphate -> 2 3-Phospho-D-glycerate + 2 H+  (chloroplast)
   Genes: (rbcL [ChreCp049] and Cre02.g120100.t1.2) or (rbcL [ChreCp049] and Cre02.g120150.t1.2)

29. D-Ribulose-5-Phosphate 3-Epimerase, EC 5.1.3.1
   D-Ribulose 5-phosphate <-> D-Xylulose 5-phosphate  (chloroplast)
   Genes: Cre12.g511900.t1.2

30. D-Ribulose-5-Phosphate 3-Epimerase, EC 5.1.3.1
   D-Ribulose 5-phosphate <-> D-Xylulose 5-phosphate  (cytosol)
   Genes: Cre02.g116450.t1.2

31. malate dehydrogenase, flagellar, EC 1.1.1.299, 1.1.1.37
   H+ + NADH + Oxaloacetate <-> L-Malate + NAD+  (flagellum)
   Genes: Cre12.g483950.t1.2

32. malate dehydrogenase (NAD)
   H+ + NADH + Oxaloacetate <-> L-Malate + NAD+  (glyoxysome)
   Genes: Cre10.g423250.t1.2

33. phosphoenolpyruvate carboxylase, EC 4.1.1.31
   CO2 + H2O + Phosphoenolpyruvate -> H+ + Oxaloacetate + Phosphate  (cytosol)
   Genes: Cre11.g476325.t1.1 or Cre03.g171950.t1.1 or Cre16.g673852.t1.1

34. phosphoenolpyruvate carboxykinase, EC 4.1.1.49
   ATP + Oxaloacetate -> ADP + CO2 + Phosphoenolpyruvate  (cytosol)
   Genes: Cre02.g141400.t1.2

35. pyruvate kinase, EC 2.7.1.40
   ADP + H+ + Phosphoenolpyruvate -> ATP + Pyruvate  (cytosol)
   Genes: Cre12.g533550.t1.1 or Cre06.g280950.t1.2 or Cre10.g426292.t1.1 or Cre05.g234700.t1.1 or Cre03.g144847.t1.1 or Cre02.g147900.t1.1 or Cre02.g147900.t2.1 or Cre02.g147900.t3.1 or Cre02.g147900.t4.1

Genes: Cre10.g451950.t1.2, Cre06.g284700.t1.2, Cre13.g607350.t1.2, Cre04.g223050.t1.2, Cre04.g223100.t1.2, Cre09.g405750.t1.1, Cre09.g415850.t1.2, Cre12.g516450.t1.2, Cre05.g248400.t1.2, Cre05.g248450.t1.2, Cre01.g006950.t1.1, Cre01.g006950.t2.1, Cre02.g093450.t1.2, Cre01.g010900.t1.2, Cre09.g415700.t1.2, Cre12.g485050.t1.2, Cre09.g410700.t1.2, Cre06.g268750.t1.2, Cre11.g476325.t1.1, Cre03.g171950.t1.1, Cre16.g673852.t1.1, Cre10.g424750.t1.2, Cre17.g734548.t1.1, Cre12.g554800.t1.2, rbcL, Cre02.g120100.t1.2, Cre02.g120150.t1.2, Cre03.g185550.t1.2, Cre12.g556600.t1.2, Cre02.g097900.t1.2, Cre09.g387726.t1.1, Cre06.g257950.t1.2, Cre02.g147302.t1.1, Cre14.g629700.t1.1, Cre14.g629750.t1.1, Cre14.g629750.t2.1, Cre06.g251400.t1.2, Cre14.g628650.t1.2, Cre01.g022500.t1.2, Cre11.g467770.t1.1, Cre07.g354250.t1.2, Cre01.g029300.t1.2, Cre12.g533550.t1.1, Cre06.g280950.t1.2, Cre10.g426292.t1.1, Cre05.g234700.t1.1, Cre03.g144847.t1.1, Cre02.g147900.t1.1, Cre02.g147900.t2.1, Cre02.g147900.t3.1, Cre02.g147900.t4.1, Cre12.g511900.t1.2, Cre03.g187450.t1.2, Cre02.g080200.t1.2, Cre02.g116450.t1.2, Cre12.g483950.t1.2, Cre03.g194850.t1.2, Cre02.g145800.t1.2, Cre10.g423250.t1.2, Cre02.g141400.t1.2